One subsystem of KBase model GCF_000026745.1, a genome-scale metabolic model of Streptococcus suis BM407: 15 reactions and 15 genes.
The model file names no subsystems; reactions are grouped by the subsystem or pathway that their identifiers have in BiGG, VMH, KEGG or MetaCyc, so a group may be only a fragment of its pathway.

- H2O + N-Acetyl-D-glucosamine 6-phosphate <=> Acetate + D-Glucosamine phosphate in the cytosol. N-Acetyl-D-glucosamine-6-phosphate amidohydrolase (EC 3.5.1.25), encoded by nagA.
- H2O + D-Glucosamine phosphate => NH3 + D-fructose-6-phosphate in the cytosol. D-glucosamine-6-phosphate aminohydrolase (ketol isomerizing) (EC 3.5.99.6), encoded by SSUBM407_RS01130 and SSUBM407_RS06495.
- D-Glucosamine1-phosphate <=> D-Glucosamine phosphate in the cytosol. D-Glucosamine 1-phosphate 1,6-phosphomutase (EC 5.4.2.10), encoded by glmM.
- N-Acetyl-D-glucosamine 6-phosphate <=> N-Acetylmannosamine 6-phosphate in the cytosol. N-Acetyl-D-glucosamine 6-phosphate 2-epimerase (EC 5.1.3.9), encoded by SSUBM407_RS03065.
- ATP + N-Acetyl-D-mannosamine <=> ADP + H+ + N-Acetylmannosamine 6-phosphate in the cytosol. ATP:N-acyl-D-mannosamine 6-phosphotransferase (EC 2.7.1.60), encoded by SSUBM407_RS09190.
- NADP + UDP-MurNAc <=> NADPH + H+ + UDP-N-acetylglucosamine enolpyruvate in the cytosol. UDP-N-acetylmuramate:NADP+ oxidoreductase (EC 1.1.1.158, 1.3.1.98), encoded by murB.
- UDP-N-acetylglucosamine + Phosphoenolpyruvate <=> Phosphate + UDP-N-acetylglucosamine enolpyruvate in the cytosol. Phosphoenolpyruvate:UDP-N-acetyl-D-glucosamine 1-carboxyvinyl-transferase (EC 2.5.1.7), encoded by SSUBM407_RS07845.
- H2O + Chitobiose => 2 N-Acetyl-D-glucosamine in the cytosol. chitobiose N-acetylglucosaminohydrolase (EC 3.2.1.52), encoded by SSUBM407_RS04190 and SSUBM407_RS04195.
- Acetyl-CoA + D-Glucosamine1-phosphate => CoA + H+ + N-Acetyl-D-glucosamine1-phosphate in the cytosol. Acetyl-CoA:D-glucosamine-1-phosphate N-acetyltransferase (EC 2.3.1.157), encoded by glmU.
- UTP + N-Acetyl-D-glucosamine1-phosphate <=> PPi + UDP-N-acetylglucosamine in the cytosol. UTP:N-acetyl-alpha-D-glucosamine-1-phosphate uridylyltransferase (EC 2.7.7.23), encoded by glmU.
- H2O + UDP-N-acetylglucosamine => UDP + N-Acetyl-D-mannosamine in the cytosol. UDP-N-acetyl-D-glucosamine 2-epimerase (EC 3.2.1.183, 5.1.3.14), encoded by neuC.
- H2O + Phosphoenolpyruvate + N-Acetyl-D-mannosamine => Phosphate + Neu5Ac in the cytosol. phosphoenolpyruvate:N-acetyl-D-mannosamine C-(1-carboxyvinyl)transferase (phosphate-hydrolysing, 2-carboxy-2-oxoethyl-forming) (EC 2.5.1.56, 4.1.3.19), encoded by neuB.
- CTP + Neu5Ac => PPi + H+ + CMP-N-acetylneuraminate in the cytosol. CTP:N-acetylneuraminate cytidylyltransferase (EC 2.7.7.43), encoded by SSUBM407_RS06710.
- UDP-N-acetylglucosamine <=> UDP-N-acetyl-D-galactosamine in the cytosol. UDP-N-acetyl-D-glucosamine 4-epimerase (EC 5.1.3.2, 5.1.3.7), encoded by galE.
- UDP-N-acetylglucosamine <=> UDP-N-acetyl-D-mannosamine in the cytosol. UDP-N-acetyl-D-glucosamine 2-epimerase (EC 5.1.3.14), encoded by neuC.

Genes: SSUBM407_RS06710, neuC, galE, nagA, neuB, SSUBM407_RS09190, SSUBM407_RS01130, SSUBM407_RS06495, SSUBM407_RS03065, murB, SSUBM407_RS07845, SSUBM407_RS04190, SSUBM407_RS04195, glmU, glmM

Subsystem: Amino sugar and nucleotide sugar metabolism